Meiosis - yeast in Yarrowia lipolytica
Subsystem of v4.1.2 (Halion1/dFBA-Y.lipo), a genome-scale metabolic model of Yarrowia lipolytica. It holds 5 reactions and 4 genes.

- ATP => 3',5'-cyclic AMP + diphosphate in the cytoplasm. adenylate cyclase (EC 4.6.1.1), encoded by YALI0B18759g. Reaction included due to orthology with S. cerevisiae gene, added by getModelFromHomology
- D-fructose [extracellular] + H+ [extracellular] => D-fructose [cytoplasm] + H+ [cytoplasm]. D-fructose transport, encoded by YALI0F19184g. Reaction included due to orthology and bidirectional BLAST with S. cerevisiae gene, added by getModelFromHomology
- D-galactose [extracellular] + H+ [extracellular] => D-galactose [cytoplasm] + H+ [cytoplasm]. D-galactose transport, encoded by YALI0F19184g. Reaction included due to orthology and bidirectional BLAST with S. cerevisiae gene, added by getModelFromHomology
- D-mannose [extracellular] + H+ [extracellular] => D-mannose [cytoplasm] + H+ [cytoplasm]. D-mannose transport, encoded by YALI0F19184g. Reaction included due to orthology and bidirectional BLAST with S. cerevisiae gene, added by getModelFromHomology
- D-glucose [extracellular] => D-glucose [cytoplasm]. glucose transport, encoded by YALI0A14212g or YALI0B00396g or YALI0F19184g. PMID 10618490.